Path2Models BMID000000142756: Biosynthesis of vancomycin group antibiotics
Organism: Streptococcus suis D9
1 reaction and 1 gene.
The model assigns no subsystems; reactions are grouped by the KEGG pathway of their KEGG reaction, so a group may be only a fragment of its pathway. Arrows are two-way because the pipeline did not curate directions.

1. dTDPglucose 4,6-hydro-lyase (MNXR5009_i), EC 4.2.1.46
   H2O + dTDP-4-dehydro-6-deoxy-alpha-D-glucose ⇌ dTDP-alpha-D-glucose  (intracellular)
   Genes: SSUD9_0694
   KEGG R06513